One subsystem of SRR9221997.asm1 (Gibbons-Lab/2021_microbiome_course_data), a genome-scale metabolic model of an organism or community that the file does not name: 5 reactions and 1 gene.
The model file names no subsystems; reactions are grouped by the subsystem or pathway that their identifiers have in BiGG, VMH, KEGG or MetaCyc, so a group may be only a fragment of its pathway.

1. Dihydrofolate:NAD+ oxidoreductase, EC 1.5.1.3
   Folate + H+ + NADH -> 7,8-Dihydrofolate + NAD+  (cytosol)
   Genes: k141_183_88

2. Dihydroneopterin aldolase
   Dihydroneopterin -> 2 Amino 4 hydroxy 6 hydroxymethyl 7 8 dihydropteridine + Glycolaldehyde  (cytosol)

3. Dihydropteroate synthase
   2 Amino 4 hydroxy 6 hydroxymethyl 7 8 dihydropteridine + 4-Aminobenzoate -> Dihydropteroate + H2O  (cytosol)

4. 5,6,7,8-Tetrahydrofolate:NAD+ oxidoreductase, EC 1.5.1.3
   Folate + 2 H+ + 2 NADH -> 2 NAD+ + 5,6,7,8-Tetrahydrofolate  (cytosol)
   Genes: k141_183_88

5. 5,6,7,8-Tetrahydrofolate:NADP+ oxidoreductase, EC 1.5.1.3
   Folate + 2 H+ + 2 NADPH -> 2 NADP+ + 5,6,7,8-Tetrahydrofolate  (cytosol)
   Genes: k141_183_88

Subsystem: Folate biosynthesis